A KEGG organism pathway
Organism: Staphylococcus aureus RF122 (Prokaryotes > Bacteria > Bacilli > Staphylococcus)
Projected from a reference pathway through KEGG orthologs, so not all of it need apply to this organism.

Reaction sequence 1:
1. Pimeloyl-[acyl-carrier protein] => 8-Amino-7-oxononanoate. Pimeloyl-[acyl-carrier protein] + L-Alanine <=> 8-Amino-7-oxononanoate + Acyl-carrier protein + CO2 (R10124, EC 2.3.1.47). Catalysed by 8-amino-7-oxononanoate synthase: SAB2305c.
2. New starting compound: Pimeloyl-CoA => 8-Amino-7-oxononanoate. Pimeloyl-CoA + L-Alanine <=> 8-Amino-7-oxononanoate + CoA + CO2 (R03210, EC 2.3.1.47). Catalysed by 8-amino-7-oxononanoate synthase: SAB2305c.
3. 8-Amino-7-oxononanoate => 7,8-Diaminononanoate. S-Adenosyl-L-methionine + 8-Amino-7-oxononanoate <=> S-Adenosyl-4-methylthio-2-oxobutanoate + 7,8-Diaminononanoate (R03231, EC 2.6.1.62). Catalysed by adenosylmethionine---8-amino-7-oxononanoate aminotransferase: bioA (SAB2307c).
4. 7,8-Diaminononanoate => Dethiobiotin. ATP + 7,8-Diaminononanoate + CO2 <=> ADP + Orthophosphate + Dethiobiotin (R03182, EC 6.3.3.3). Catalysed by dethiobiotin synthetase: SAB2308c.
5. Dethiobiotin => Biotin. Dethiobiotin + Sulfur donor + 2 S-Adenosyl-L-methionine + 2 e- + 2 H+ <=> Biotin + 2 L-Methionine + 2 5'-Deoxyadenosine (R01078, EC 2.8.1.6). Catalysed by biotin synthase: bioB (SAB2306c).

Reaction sequence 2 (genes listed for only part of it):
1. Malonyl-[acyl-carrier protein] => Malonyl-[acp] methyl ester. Reaction R09543. No gene is listed for this step.
2. Malonyl-[acp] methyl ester => 3-Ketoglutaryl-[acp] methyl ester. Malonyl-[acp] methyl ester + Malonyl-[acyl-carrier protein] <=> 3-Ketoglutaryl-[acp] methyl ester + CO2 + Acyl-carrier protein (R10115, EC 2.3.1.179). Catalysed by 3-oxoacyl-[acyl-carrier-protein] synthase II: fabF (SAB0849).
3. 3-Ketoglutaryl-[acp] methyl ester => 3-Hydroxyglutaryl-[acp] methyl ester. 3-Ketoglutaryl-[acp] methyl ester + NADPH + H+ <=> 3-Hydroxyglutaryl-[acp] methyl ester + NADP+ (R10116, EC 1.1.1.100). Catalysed by 3-oxoacyl-[acyl-carrier protein] reductase: fabG (SAB1095).
4. 3-Hydroxyglutaryl-[acp] methyl ester => Enoylglutaryl-[acp] methyl ester. 3-Hydroxyglutaryl-[acp] methyl ester <=> Enoylglutaryl-[acp] methyl ester + H2O (R10117, EC 4.2.1.59). Catalysed by 3-hydroxyacyl-[acyl-carrier-protein] dehydratase: fabZ (SAB1983c).
5. Enoylglutaryl-[acp] methyl ester => Glutaryl-[acp] methyl ester. Enoylglutaryl-[acp] methyl ester + NADPH + H+ <=> Glutaryl-[acp] methyl ester + NADP+ (R10118, EC 1.3.1.10). Catalysed by enoyl-[acyl-carrier protein] reductase I: fabI (SAB0877).
6. Glutaryl-[acp] methyl ester => 3-Ketopimeloyl-[acp] methyl ester. Glutaryl-[acp] methyl ester + Malonyl-[acyl-carrier protein] <=> 3-Ketopimeloyl-[acp] methyl ester + CO2 + Acyl-carrier protein (R10119, EC 2.3.1.179). Catalysed by 3-oxoacyl-[acyl-carrier-protein] synthase II: fabF.
7. 3-Ketopimeloyl-[acp] methyl ester => 3-Hydroxypimeloyl-[acp] methyl ester. 3-Ketopimeloyl-[acp] methyl ester + NADPH + H+ <=> 3-Hydroxypimeloyl-[acp] methyl ester + NADP+ (R10120, EC 1.1.1.100). Catalysed by 3-oxoacyl-[acyl-carrier protein] reductase: fabG.
8. 3-Hydroxypimeloyl-[acp] methyl ester => Enoylpimeloyl-[acp] methyl ester. 3-Hydroxypimeloyl-[acp] methyl ester <=> Enoylpimeloyl-[acp] methyl ester + H2O (R10121, EC 4.2.1.59). Catalysed by 3-hydroxyacyl-[acyl-carrier-protein] dehydratase: fabZ.
9. Enoylpimeloyl-[acp] methyl ester => Pimeloyl-[acyl-carrier protein] methyl ester. Enoylpimeloyl-[acp] methyl ester + NADPH + H+ <=> Pimeloyl-[acyl-carrier protein] methyl ester + NADP+ (R10122, EC 1.3.1.10). Catalysed by enoyl-[acyl-carrier protein] reductase I: fabI.
10. Pimeloyl-[acyl-carrier protein] methyl ester => Pimeloyl-[acyl-carrier protein]. Reaction R09725. No gene is listed for this step.

Further reactions:
  Pimelate => Pimeloyl-CoA. ATP + Pimelate + CoA <=> AMP + Diphosphate + Pimeloyl-CoA (R03209, EC 6.2.1.14). Catalysed by 6-carboxyhexanoate--CoA ligase: SAB2304c.
  8-Amino-7-(carboxyamino)nonanoate => Dethiobiotin. 8-Amino-7-(carboxyamino)nonanoate + ATP <=> Dethiobiotin + ADP + Orthophosphate (R12934, EC 6.3.3.3). Catalysed by dethiobiotin synthetase: SAB2308c.
  Biotin => Biotinyl-5'-AMP. ATP + Biotin <=> Diphosphate + Biotinyl-5'-AMP (R01074, EC 6.3.4.15). Catalysed by BirA family transcriptional regulator, biotin operon repressor / biotin---[acetyl-CoA-carboxylase] ligase: birA (SAB1320c).
  Biotinyl-5'-AMP => Holo-[carboxylase]. Biotinyl-5'-AMP + Apo-[carboxylase] <=> AMP + Holo-[carboxylase] (R05145, EC 6.3.4.15). Catalysed by BirA family transcriptional regulator, biotin operon repressor / biotin---[acetyl-CoA-carboxylase] ligase: birA.

This pathway is Biotin metabolism - Staphylococcus aureus RF122.
KEGG pathway sab00780
Class: Metabolism > Metabolism of cofactors and vitamins

Modules complete in this genome:
  Biotin biosynthesis, pimeloyl-ACP/CoA => biotin (M00123)
  Biotin biosynthesis, BioW pathway, pimelate => pimeloyl-CoA => biotin (M00577)
